272563.120.PATRIC.KEGGprot.bhi (csbl/cdifficile_diet_interactions): Reactions with no subsystem
Organism: an organism or community that the file does not name
107 reactions and 187 genes.
Gene identifiers with a prefix, such as ahs:AHALO_0538, appear to be sequence matches in KEGG and can belong to other species.

- 2 GTP <=> 2 PPi + 2 H+ + cdiGMP in the cytosol. Pled (EC 2.7.7.65), encoded by ahs:AHALO_0538 or orm:HTY61_05640 or taf:THA_710 or mls:MSLAZ_1145 or mfz:AOB57_012800 or ful:C4N20_05215 or mbu:Mbur_1899 or hebr:AEBR_0662 or rpg:MA5_02515 or aar:Acear_0873 or arc:ABLL_1602 or gpa:GPA_18190 or tjr:TherJR_1765 or mmaz:MmTuc01_3093 or aell:AELL_1564 or csq:CSCA_1944 or dei:C4375_17490 or mbu:Mbur_2108 or mpy:Mpsy_3013 or pdc:CDIF630_00650 or gtl:EP073_00665 or mlg:CWB41_12510 or wen:wHa_01880 or pht:BLM14_10260 or cpaf:C6V80_04745 or kst:KSMBR1_1896 or acp:A2cp1_2397 or brn:D1F64_13535 or mzi:HWN40_06070 or cthd:CDO33_10005 or nap:C3L23_00405 or ptn:PTRA_a3180 or afl:Aflv_1936 or pcar:PC2016_2763 or nap:C3L23_05350 or mev:Metev_1159 or apai:APAC_1791 or ome:OLMES_3581 or mpli:E1742_00420 or sul:SYO3AOP1_1477 or pseg:D3H65_14115 or ahs:AHALO_2094 or mpz:Marpi_0688 or clj:CLJU_c28290 or emt:CPZ25_011810 or mgm:Mmc1_2943 or ddf:DEFDS_0740.
- H2O + cdiGMP <=> 5'-Phosphoguanylyl(3'->5')guanosine + H+ in the cytosol. Phosphodiesterase (Misleading) (EC 3.1.4.52), encoded by pzu:PHZ_c0552 or kna:B0W47_00965 or ksc:CD178_02739 or cko:CKO_00437 or esc:Entcl_0775 or vas:GT360_09370 or enr:H650_10540.
- Adenylylselenate + ATP <=> 3'-Phosphoadenylylselenate + ADP + H+ in the cytosol. ATP:adenylylsulfate 3'-phosphotransferase (EC 2.7.1.25), encoded by age:AA314_06455 or cace:CACET_c13400 or siw:GH266_22410 or dvn:HQ394_03370 or azz:DEW08_13305.
- N-Acetylmuramoyl-Ala + H2O <=> N-Acetyl-D-muramoate + L-Alanine in the cytosol. N-Acetylmuramoyl-Ala amidohydrolase (EC 3.5.1.28), encoded by cno:NT01CX_2157 or coh:EAV92_05330 or ctyk:CTK_C04620 or cdf:CD630_07840 or aur:HMPREF9243_1865 or cdf:CD630_27840 or scp:HMPREF0833_11374 or cdrk:B9W14_18950 or cth:Cthe_0605 or micg:GJV80_20440 or pek:FFJ24_018405 or carg:RSJ17_10895 or phx:KGNDJEFE_00736 or pdc:CDIF630_03047 or aqt:FN924_06715 or cdf:CD630_09720 or bacy:QF06_16205 or csq:CSCA_5254 or pdc:CDIF630_00176 or ctyk:CTK_C04630 or hmo:HM1_2867 or pdc:CDIF630_02416 or pdc:CDIF630_03024 or roc:HF520_02550 or cpo:COPRO5265_1143 or cbk:CLL_A3205 or meku:HUW50_01510 or cdf:CD630_18980 or cdc:CD196_2625 or cbol:CGC65_22710 or eat:EAT1b_2208 or bacq:DOE78_23035 or cdf:CD630_35630.
- 0.5 L-Isoleucine + 0.5 L-Leucine + 0.05 L-Tryptophan + 0.5 L-Alanine + 0.25 L-Arginine + 0.5 L-Asparagine + 0.5 L-Aspartate + 0.05 L-Cysteine + 0.25 L-Glutamine + 0.5 L-Glutamate + 0.5 Glycine + 0.05 L-Histidine + 0.5 L-Lysine + 0.25 L-Methionine + 0.5 L-Phenylalanine + 0.25 L-Proline + 0.5 L-Serine + 0.5 L-Threonine + 0.25 L-Tyrosine + 0.5 L-Valine + H2O + 20 ATP => Protein biosynthesis + 20 ADP + 20 Phosphate in the cytosol. Protein biosynthesis, no gene assigned.
- 0.4 Protein biosynthesis + 0.15 RNA transcription + 0.05 DNA replication + 0.05 Lipid + 0.2 Cell Wall polymer + 0.2 Cofactor Pool + 20 H2O + 20 ATP => Biomass + 20 ADP + 20 Phosphate in the cytosol. Biomass Reaction, no gene assigned.
- N-Acetyl-beta-D-glucosamine + ATP <=> 2-acetamido-2-deoxy-1-O-phosphonato-alpha-D-glucopyranose + ADP + H+ in the cytosol. ATP:N-acetyl-D-glucosamine 1-phosphotransferase (EC 2.7.1.162), encoded by mro:MROS_1678 or rtr:RTCIAT899_CH00165.
- cellobiose 6-phoshate + H2O <=> beta-D-Glucose + beta-D-Glucose 6-phosphate in the cytosol. 6-Phospho-Beta-D-Glucosyl-(1->4)-D-Glucose 6-Phosphoglucohydrolase (EC 3.2.1.86), encoded by cdf:CD630_31240 or pdc:CDIF630_03362 or cdf:CD630_31360 or cdf:CD630_08180 or cdf:CD630_31150 or cdf:CD630_30950 or cdf:CD630_30960 or cdf:CD630_03890 or cdf:CD630_28820 or cdf:CD630_31300.
- Adenosine 3-5-bisphosphate + H2O => Phosphate + AMP in the cytosol. 3'(2'),5'-BISPHOSPHATE-NUCLEOTIDASE-RXN (EC 3.1.3.7), encoded by oho:Oweho_1258 or dal:Dalk_2742 or kst:KSMBR1_2007 or txy:Thexy_1257 or pdf:CD630DERM_13110.
- 5 PRPP + 3 Quinolinate + H+ => 13 CO + 3 Nicotinate ribonucleotide + 6 PPi in the cytosol. Nicotinate Nucleotide Pyrophosphate Phosphoribosyltransferase Carboxylating, encoded by pdc:CDIF630_02610.
- Corrinoid + Acetyl-CoA + 2 H+ <=> Methylcorrinoid + CoA + CO in the cytosol. acetyl-CoA:corrinoid protein O-acetyltransferase (EC 2.3.1.169), encoded by cdf:CD630_07280.
- Purine + Ribose 1-phosphate => Nebularine + Phosphate in the cytosol. Purine-Nucleoside:Phosphate Ribosyltransferase (EC 2.4.2.1), encoded by ols:Olsu_1422 or cdf:CD630_12240.
- 3 H2O + NADP + H2S <=> Sulfite + NADPH + 5 H+ in the cytosol. Hydrogen Sulfide Nadp Oxidoreductase, encoded by cdf:CD630_22320 or tsh:Tsac_1655 or cdf:CD630_22310 or cdf:CD630_22330.
- H2S2O3 + O-Acetyl-L-serine + trdrd <=> Acetate + H+ + Sulfite + L-Cysteine + trdox in the cytosol. O3-Acetyl-L-serine acetate-lyase (adding hydrogen sulfide) (EC 2.5.1.47, 2.5.1.49), encoded by pfla:Pflav_073950 or cdf:CD630_15940 or cdf:CD630_18250 or cdf:CD630_16650.
- Citrate <=> Acetate + Oxaloacetate in the cytosol. Citrate Oxaloacetate-Lyase (Forming Acetate From The Pro-S Carboxymethyl Group Of Citrate) (EC 4.1.3.6), encoded by rhb:NY08_5174.
- ATP + L-Tyrosine + L-Cysteine + 1-deoxy-D-xylulose5-phosphate => 4-Hydroxy-benzylalcohol + H2O + CO2 + PPi + AMP + L-Alanine + 2 H+ + 4-Methyl-5--2-phosphoethyl-thiazole in the cytosol. thiazole phosphate synthesis, no gene assigned.
- NAD + 4-Hydroxy-benzylalcohol <=> p-Hydroxybenzaldehyde + NADH + H+ in the cytosol. 4-hydroxy-benzyl-alcohol dehydrogenase, no gene assigned.
- (2Z,6Z,10Z,14Z,18Z,22Z,26Z,30Z,34E,38E)-3,7,11,15,19,23,27,31,35,39,43-undecamethyltetratetraconta-2,6,10,14,18,22,26,30,34,38,42-undecaen-1-yl phosphate + UDP-glucose <=> alpha-D-Glucopyranosyl-diphospho-ditrans,octacis-undecaprenol + UMP in the cytosol. UDP-glucose:ditrans,octacis-undecaprenyl-phosphate glucose phosphotransferase (EC 2.7.8.31), encoded by pbor:BSF38_00473.
- Monocarboxylic acid amide + H2O <=> Carboxylic acid + NH3 in the cytosol. Monocarboxylic acid amide amidohydrolase (EC 3.5.1.4), encoded by vei:Veis_0353 or lagg:B0E33_10030 or fbt:D770_25305.
- Se-Adenosylselenohomocysteine + H2O <=> Selenohomocysteine + Adenosine in the cytosol. Se-Adenosylselenohomocysteine hydrolase (EC 3.3.1.1), encoded by prg:RB151_009590.
- Succinyl-CoA + CO2 + H+ + Reducedferredoxin <=> CoA + 2-Oxoglutarate + Oxidizedferredoxin in the cytosol. 2-oxoglutarate synthase (EC 1.2.7.3), encoded by cdf:CD630_21980 or cdf:CD630_21970 or pdc:CDIF630_02669 or cdf:CD630_01150 or cdf:CD630_01180 or cdf:CD630_01170 or pdc:CDIF630_02670 or cdf:CD630_01160 or pdc:CDIF630_02671 or pdc:CDIF630_02672 or cdf:CD630_21991 or pfu:PF1771 or pdc:CDIF630_02431.
- Vitamin K + NADH + H+ <=> Reduced Vitamin K + NAD in the cytosol. NADH:(quinone-acceptor) oxidoreductase (EC 1.6.5.2), encoded by pdc:CDIF630_01622 or bbp:BBPR_1114 or mhi:Mhar_2273 or dat:HRM2_16600 or dto:TOL2_C35980 or cdf:CD630_08100 or dwd:DSCW_49790 or rpj:N234_36945.
- tRNA with a 3' cytidine + CTP <=> tRNA with a 3' CC + PPi + H+ in the cytosol. CTP:tRNA cytidylyltransferase (EC 2.7.7.72), encoded by carg:RSJ17_11065 or cdf:CD630_24660 or taci:TDSAC_1224.
- tRNA with a 3' CC + ATP <=> tRNA with a 3' CCA end + PPi + H+ in the cytosol. ATP:tRNA adenylyltransferase (EC 2.7.7.72), encoded by carg:RSJ17_11065 or cdf:CD630_24660 or taci:TDSAC_1224.
- tRNA uridine + C15812 + ATP <=> tRNA containing s2U + C15811 + PPi + AMP in the cytosol. [enzyme]-S-sulfanylcysteine:tRNA-uridine sulfurtransferase(ATP-hydrolysing) (EC 2.8.1.4), encoded by pdc:CDIF630_01434 or rxy:Rxyl_1354.
- Cyanoglycoside + H2O <=> Cyanohydrin + D-Glucose in the cytosol. Cyanoglycoside glucohydrolase (EC 3.2.1.21), encoded by now:GBF35_11770 or noa:BKM31_32915.
- Galactose + D-Glucose => LACT + H2O in the cytosol. B-Galactosidase (EC 3.2.1.108, 3.2.1.23), encoded by mbas:ALGA_0699.
- 2-Oxobutyrate + 2-Hydroxyethyl-ThPP <=> TPP + 2-Aceto-2-hydroxybutanoate in the cytosol. (S)-2-Aceto-2-hydroxybutanoate pyruvate-lyase (carboxylating) (EC 2.2.1.6), encoded by cdf:CD630_15660.
- Pyruvate + 2-Hydroxyethyl-ThPP <=> TPP + ALCTT in the cytosol. 2-Acetolactate pyruvate-lyase (carboxylating) (EC 2.2.1.6), encoded by cdf:CD630_15660.
- Base Q + tRNA guanine <=> tRNA queuine + Guanine in the cytosol. tRNA-guanine:queuine tRNA-ribosyltransferase (EC 2.4.2.29), encoded by psf:PSE_3210 or cdf:CD630_28020.
- Se-Methylselenocysteine + (5-L-Glutamyl)-peptide <=> 5-L-Glutamyl-Se-methylselenocysteine + Peptide in the cytosol. (5-L-Glutamyl)-Peptide:Se-Methylselenocysteine 5-Glutamyltransferase (EC 2.3.2.2), encoded by cdf:CD630_15340.
- Leukotriene C4 + H2O <=> LTD4 + 2-Aminoglutaric acid in the cytosol. gamma-glutamyltranspeptidase family protein (EC 2.3.2.2), encoded by cdf:CD630_15340.
- 2-Aminoglutaric acid + H+ + L-3-Cyanoalanine => gamma-Glutamyl-3-aminopropiononitrile + H2O + CO2 in the cytosol. Gamma Glutamyl Beta Aminopropiononitrile Amidohydrolase, encoded by cdf:CD630_15340.
- Cobalt-precorrin 6B + 2 S-Adenosyl-L-methionine <=> Cobalt-precorrin 8 + CO2 + 2 S-Adenosyl-homocysteine + H+ in the cytosol. precorrin-6Y C5,15-methyltransferase (decarboxylating) (EC 2.1.1.132), encoded by mfs:MFS40622_0928 or cdf:CD630_34270 or cdf:CD630_34280.
- H2O + ATP + Selenomethionine <=> Se-Adenosylselenomethionine + Phosphate + PPi + H+ in the cytosol. Atp:L-Selenomethione S-Adenosyltransferase (EC 2.5.1.6), encoded by cdf:CD630_01300.
- Methanol + H2O2 => Formaldehyde + 2 H2O in the cytosol. Methanol Hydrogen Peroxide Oxidoreductase (EC 1.11.1.21, 1.11.1.6, 1.11.1.7), encoded by rsa:RSal33209_0845.
- [Protein]-L-serine + UDP-N-acetylglucosamine <=> [Protein]-3-O-(N-acetyl-D-glucosaminyl)-L-serine + UDP in the cytosol. UDP-N-acetyl-D-glucosamine:protein-O-beta-N-acetyl-D-glucosaminyl transferase (EC 2.4.1.255), encoded by aba:Acid345_4728.
- dTDPglucose <=> dTDP-galactose in the cytosol. dTDPglucose 4-epimerase (EC 5.1.3.2), encoded by cdf:CD630_27140.
- H2O + 2 NAD + L-Histidinol <=> 2 NADH + 3 H+ + L-Histidine in the cytosol. Histidinol dehydrogenase (EC 1.1.1.23), encoded by cdf:CD630_15820.
- 5beta-Cholestane-3alpha,7alpha,26-triol + NAD <=> 3alpha,7alpha-Dihydroxy-5beta-cholestan-26-al + NADH + H+ in the cytosol. rxn03282 (EC 1.1.1.1), encoded by toc:Toce_0214 or pfu:PF0075.
- H2O + NAD + 3alpha,7alpha-Dihydroxy-5beta-cholestan-26-al <=> 3alpha,7alpha-Dihydroxy-5beta-cholestanate + NADH + 2 H+ in the cytosol. 3alpha,7alpha-Dihydroxy-5beta-cholestan-26-al:NAD+ oxidoreductase (EC 1.2.1.3), encoded by cdf:CD630_22060.
- NAD + Dihydrolipoamide <=> NADH + H+ + Lipoamide in the cytosol. Dihydrolipoamide Dehydrogenase (EC 1.8.1.4), encoded by cdf:CD630_00390 or cdf:CD630_07230.
- 3-Methyl-2-oxobutanoate + Lipoamide + H+ => S-(2-Methylpropionyl)-dihydrolipoamide + CO2 in the cytosol. 3-Methyl-2-Oxobutanoate:Lipoamide Oxidoreductase(Decarboxylating And Acceptor-2-Methylpropanoylating) (EC 1.2.4.4), encoded by vbs:EGM51_15505.
- 2-Oxo-3-methylvalerate + H+ + Lipoamide <=> S-(2-Methylbutanoyl)-dihydrolipoamide + CO2 in the cytosol. 2-oxoisovalerate dehydrogenase, putative / 3-methyl-2-oxobutanoate dehydrogenase, putative / branched-chain alpha-keto acid dehydrogenase E1 alpha subunit, putative (EC 1.2.4.4), encoded by vbs:EGM51_15505.
- Pyruvate + H+ + Lipoamide => S-Acetyldihydrolipoamide + CO2 in the cytosol. PYRUVATEDECARB-RXN (EC 1.2.4.1), encoded by lgo:JCM16774_1759 or lhf:JCM16775_0837.
- Citrate <=> Isocitrate in the cytosol. Aconitate Hydratase, Glyoxysome (EC 4.2.1.3), encoded by cdf:CD630_08330.
- ATP + D-Fructose <=> ADP + H+ + D-fructose-6-phosphate in the cytosol. Fructokinase (EC 2.7.1.1, 2.7.1.4), encoded by cdf:CD630_18060.
- Diphthine + ATP + NH3 <=> Diphthamide + ADP + Phosphate + H+ in the cytosol. Diphthine:ammonia ligase (ADP-forming) (EC 6.3.1.14, 6.3.2.22), encoded by pdc:CDIF630_01578.
- H2O + NAD + UDP-glucose => UDPglucuronate + NADH + 4 H+ in the cytosol. Udp Glucose Nad 6 Oxidoreductase, encoded by cdf:CD630_27710.
- 2 Obtusifoliol + 2 NADPH + 3 O2 => 2 delta8,14 -Sterol + 2 H2O + 2 NADP + 2 Formate + 4 H+ in the cytosol. Sterol Nadph Oxygen Oxidoreductase 14 Methyl Cleaving, encoded by mmob:F6R98_20975.
- 2 Lanosterol + 2 NADPH + 3 O2 => 2 4,4-Dimethyl-5alpha-cholesta-8,14,24-trien-3beta-ol + 2 H2O + 2 NADP + 2 Formate + 4 H+ in the cytosol. Lanosterol Nadph Oxygen Oxidoreductase 14 Methyl Cleaving, encoded by mmob:F6R98_20975.
- NAD + 4-(Phosphonooxy)-threonine => NADH + CO2 + 3-Amino-2-oxopropyl phosphate in the cytosol. 4-(phosphonooxy)threonine:NAD oxidoreductase (EC 1.1.1.262), encoded by rhj:HZY79_12550.
- 2-Propyn-1-al + H2O + NAD <=> Propynoate + NADH + 2 H+ in the cytosol. 2-Propyn-1-al:NAD+ oxidoreductase (EC 1.2.1.3), encoded by cdf:CD630_22060.
- CDP-1,2-dihexadecanoylglycerol + H2O <=> 1,2-dihexadecanoyl-sn-glycerol 3-phosphate + CMP + H+ in the cytosol. CDP-Diacylglycerol pyrophostatase (n-C16:0) (EC 3.6.1.26), no gene assigned.
- ATP + 1,2-Diacyl-sn-glycerol dihexadecanoyl <=> ADP + 1,2-dihexadecanoyl-sn-glycerol 3-phosphate in the cytosol. diacylglycerol kinase (n-C16:0) (EC 2.7.1.107), no gene assigned.
- H2O + 1,2-dihexadecanoyl-sn-glycerol 3-phosphate <=> 2-hexadecanoyl-sn-glycerol 3-phosphate + H+ + Palmitate in the cytosol. Phospholipase A1 (phosphatidate, n-C16:0) (periplasm) (EC 3.1.1.32), no gene assigned.
- H2O + 2-hexadecanoyl-sn-glycerol 3-phosphate <=> 2 H+ + Glycerol-3-phosphate + Palmitate in the cytosol. Lysophospholipase L2 (2-acylglycerophosphotidate, n-C16:0) (EC 3.1.1.5), no gene assigned.
- 2-tetradecanoyl-sn-glycerol 3-phosphate + H2O <=> Myristic acid + 2 H+ + Glycerol-3-phosphate in the cytosol. Lysophospholipase L2 (2-acylglycerophosphotidate, n-C14:0) (EC 3.1.1.5), no gene assigned.
- Glycerol-3-phosphate + CDP-1,2-dihexadecanoylglycerol <=> CMP + Phosphatidylglycerophosphate dihexadecanoyl in the cytosol. Phosphatidylglycerol synthase (n-C16:0) (EC 2.7.8.5), no gene assigned.
- 0.005 Phosphatidylglycerophosphate ditetradecanoyl + 0.005 Phosphatidylglycerophosphate dihexadecanoyl + 0.005 Phosphatidylglycerol dioctadecanoyl + 0.005 Diglucosyl-1,2 dipalmitoylglycerol + 0.005 Diglucosyl-1,2 dimyristoylglycerol + 0.005 Monoglucosyl-1,2 dipalmitoylglycerol + 0.005 Monoglucosyl-1,2 dimyristoylglycerol => Lipid in the cytosol. Lipid composition, no gene assigned.
- H2O + 1-octadecanoyl-sn-glycerol 3-phosphate <=> H+ + Glycerol-3-phosphate + ocdca in the cytosol. Lysophospholipase L1 (2-acylglycerophosphotidate, n-C18:0) (periplasm) (EC 3.1.1.5), no gene assigned.
- Glycerol-3-phosphate + CDP-1,2-ditetradecanoylglycerol <=> CMP + Phosphatidylglycerophosphate ditetradecanoyl in the cytosol. Phosphatidylglycerol synthase (n-C14:0) (EC 2.7.8.5), no gene assigned.
- 1,2-dioctadecanoyl-sn-glycerol 3-phosphate + H2O <=> 1-octadecanoyl-sn-glycerol 3-phosphate + 2 H+ + ocdca in the cytosol. Phospholipase A2 (phosphatidate, n-C18:0) (periplasm) (EC 3.1.1.4), no gene assigned.
- H2O + 1,2-ditetradecanoyl-sn-glycerol 3-phosphate <=> H+ + Myristic acid + 2-tetradecanoyl-sn-glycerol 3-phosphate in the cytosol. Phospholipase A1 (phosphatidate, n-C14:0) (periplasm) (EC 3.1.1.32), no gene assigned.
- ATP + Deoxycytidine => H+ + dCMP + dGDP in the cytosol. Deoxycytidine kinase (EC 2.7.1.74), no gene assigned.
- dGTP + Deoxycytidine <=> ADP + H+ + dCMP in the cytosol. Deoxycytidine kinase (EC 2.7.1.74), no gene assigned.
- H2O + AIR => 2 Formate + 4 H+ + 4-Amino-5-phosphomethyl-2-methylpyrimidine in the cytosol. 4-amino-2-methyl-5-phosphomethylpyrimidine synthetase, no gene assigned.
- N-Acetyl-beta-D-mannosaminyl-1,4-N-acetyl-D- glucosaminyldiphosphoundecaprenol + CDPglycerol => Teichoic acid + CMP in the cytosol. Teichoic acid biosynthesis, no gene assigned.
- 1.5 generic peptidoglycan (mass) + 0.05 Teichoic acid => Cell Wall polymer in the cytosol. Gram positive cell wall biosynthesis, no gene assigned.
- 0.5 CTP + 0.5 UTP + 2 ATP + 0.5 GTP + H2O => RNA transcription + 2 ADP + 2 Phosphate + PPi in the cytosol. RNA transcription, no gene assigned.
- 1,2-Diacyl-sn-glycerol dihexadecanoyl + UDP-glucose <=> UDP + Monoglucosyl-1,2 dipalmitoylglycerol in the cytosol. palmitoyl-UDP-glucosyltransferase (monoglucosyl), no gene assigned.
- UDP-glucose + Monoglucosyl-1,2 dipalmitoylglycerol <=> UDP + Diglucosyl-1,2 dipalmitoylglycerol in the cytosol. palmitoyl-UDP-glucosyltransferase (diglucosyl), no gene assigned.
- NADH-P-OR-NOP + O2 + 2 H+ + 4-Hydroxybenzoate <=> NAD(P)+ + H2O + CO2 + Quinol in the cytosol. 4-Hydroxybenzoate,Nad(P)H:Oxygen Oxidoreductase (1-Hydroxylating, Decarboxylating) (EC 1.14.13.64), no gene assigned.
- O2 + 2 H+ + ABEE + NADH-P-OR-NOP <=> p-Aminophenol + H2O + CO2 + NAD(P)+ in the cytosol. 4-Aminobenzoate Hydroxylase (EC 1.14.13.27), no gene assigned.
- Undecaprenyl-diphospho-N-acetylmuramoyl-(N-acetylglucosamine)-L-alanyl-gamma-D-glutamyl-L-lysyl-D-alanyl-D-alanine + Undecaprenyl-diphospho-N-acetylmuramoyl--N-acetylglucosamine-L-ala-D-glu-meso-2-6-diaminopimeloyl-D-ala-D-ala + 4 ATP + H2O => generic peptidoglycan (mass) + Bactoprenyl diphosphate + 0.5 D-Alanine + 4 ADP + 4 Phosphate in the cytosol. Peptidoglycan synthesis, no gene assigned.
- 1,2-Diacyl-sn-glycerol ditetradecanoyl + ATP <=> 1,2-ditetradecanoyl-sn-glycerol 3-phosphate + ADP in the cytosol. diacylglycerol kinase (n-C14:0) (EC 2.7.1.107), no gene assigned.
- CDP-1,2-ditetradecanoylglycerol + H2O <=> CMP + H+ + 1,2-ditetradecanoyl-sn-glycerol 3-phosphate in the cytosol. CDP-Diacylglycerol pyrophostatase (n-C14:0) (EC 3.6.1.26), no gene assigned.
- Fenchyl alcohol + NAD + H+ <=> NADH + (R)-(+)-Citronellal in the cytosol. alcohol dehydrogenase [NAD(P)+] (EC 1.1.1.71), no gene assigned.
- (R)-(+)-Citronellal + H2O + NAD <=> Decanoate + NADH in the cytosol. Aldehyde Dehydrogenase [Nad(P)+] (EC 1.2.1.5), no gene assigned.
- H2O [extracellular] + 3 Na+ [extracellular] + ATP [cytosol] + 2 K+ [extracellular] <=> ADP [cytosol] + Phosphate [cytosol] + H+ [cytosol] + 2 K+ [cytosol] + 3 Na+ [cytosol]. Sodium Pump (EC 3.6.3.9, 7.2.2.l), no gene assigned.
- dATP + 0.5 dCTP + TTP + 0.5 dGTP + 4 ATP + H2O => DNA replication + 4 ADP + 4 Phosphate + PPi in the cytosol. DNA replication, no gene assigned.
- UDP-glucose + 1,2-Diacyl-sn-glycerol ditetradecanoyl <=> UDP + Monoglucosyl-1,2 dimyristoylglycerol in the cytosol. myristoyl-UDP-glucosyltransferase (monoglucosyl), no gene assigned.
- UDP-glucose + Monoglucosyl-1,2 dimyristoylglycerol <=> UDP + Diglucosyl-1,2 dimyristoylglycerol in the cytosol. myristoyl-UDP-glucosyltransferase (diglucosyl), no gene assigned.
- 3 Fumarate + ProtoporphyrinogenIX <=> 3 Succinate + Protoporphyrin in the cytosol. protoporphyrinogen oxidase (anaerobic) (EC 1.3.3.4), no gene assigned.
- 3 O2 + 6 H+ + ProtoporphyrinogenIX <=> 6 H2O + Protoporphyrin in the cytosol. Protoporphyrinogen oxidase (EC 1.3.3.4), no gene assigned.
- 40 H2O + 40 ATP + N2 + 12 Reduced-ferredoxins <=> 40 ADP + 40 Phosphate + 2 NH3 + 26 H+ + 3 H2 + 12 Oxidized-ferredoxins in the cytosol. rxn41598_c (EC 1.18.6.2), no gene assigned.
- neryl cation <=> alpha-terpinyl cation + H2 in the cytosol. RXN-11281, no gene assigned.
- Isopentenyldiphosphate + DMAPP + H2 <=> neryl diphosphate + PPi + 4 H+ in the cytosol. RXN-11289, no gene assigned.
- neryl diphosphate + 3 H+ <=> neryl cation + PPi in the cytosol. RXN-11280, no gene assigned.
- alpha-terpinyl cation <=> H+ + (-)-beta-Phellandrene in the cytosol. RXN-11287, no gene assigned.
- NADPH + O2 + 2 H+ + strcoa <=> Octadecenoyl-CoA + 2 H2O + NADP in the cytosol. stearoyl-CoA desaturase (n-C18:0CoA -> n-C18:1CoA), no gene assigned.
- 8 H2O + 8 NAD + NADPH + 8 O2 + 8 CoA + Octadecenoyl-CoA <=> 8 NADH + NADP + 9 Acetyl-CoA + 8 H2O2 + 8 H+ in the cytosol. Fatty acid oxidation (double bond on even num. carbon), peroxisomal, no gene assigned.
- Carboxybiotin-carboxyl-carrier protein + Acetyl-CoA <=> Holo-[carboxylase] + Malonyl-CoA in the cytosol. Acetyl-Coa Carboxylase (Biotin-Dependent) (EC 6.4.1.2), encoded by cdf:CD630_19360 or cdf:CD630_19370.
- 15 NADPH + Acetyl-CoA + 22 H+ + 8 Malonyl-CoA <=> octadecenoate + 7 H2O + 15 NADP + 9 CoA + 8 CO2 in the cytosol. b-ketoacyl synthetase (n-C18:1), no gene assigned.
- 8 H2O + ATP + 8 NAD + 9 CoA + 7 FAD + octadecenoate <=> 8 NADH + PPi + AMP + 9 Acetyl-CoA + 9 H+ + 7 FADH2 in the cytosol. Fatty acid oxidation (octadecenoate), no gene assigned.
- 0.005 Mn2+ + 0.005 Na+ + 0.005 Ca2+ + 0.005 K+ + 0.005 BIOT + 0.005 PAN + 0.005 Pyridoxol + 0.005 Folate + 0.005 Nicotinamide + 0.005 ABEE + 0.005 Riboflavin + 0.005 Thiamin + 0.005 Co2+ + 0.005 Mg + 0.005 Fe2+ + 0.005 Cl- + 0.005 Acetyl-CoA + 0.0005 CoA + 0.0005 FAD + 0.005 NAD + 0.005 NADH + 0.005 NADP + 0.005 NADPH + 0.005 ATP + 0.005 ADP + 0.5 Phosphate + 0.005 PPi + 0.005 GTP + 0.005 GDP => Cofactor Pool in the cytosol. Cofactor Pool, no gene assigned.
- 16 NADPH + Acetyl-CoA + 23 H+ + 8 Malonyl-CoA => 7 H2O + 16 NADP + 9 CoA + 8 CO2 + ocdca in the cytosol. B-Ketoacyl Synthetase (Octadecanoate), no gene assigned.
- 14 NADPH + Acetyl-CoA + 20 H+ + 7 Malonyl-CoA => 6 H2O + 14 NADP + 8 CoA + 7 CO2 + Palmitate in the cytosol. B-Ketoacyl Synthetase (Palmitate, N-C16:0), no gene assigned.
- 6 NADPH + Acetyl-CoA + 8 H+ + 3 Malonyl-CoA => octanoate + 2 H2O + 6 NADP + 4 CoA + 3 CO2 in the cytosol. fatty acid synthase (n-C8:0), lumped reaction, no gene assigned.
- 2 NADPH + 3 H+ + Malonyl-CoA + octanoate => H2O + 2 NADP + CoA + CO2 + Decanoate in the cytosol. fatty acid synthase (n-C10:0), no gene assigned.
- 12 NADPH + Acetyl-CoA + 17 H+ + 6 Malonyl-CoA => 5 H2O + 12 NADP + 7 CoA + 6 CO2 + Myristic acid in the cytosol. b-ketoacyl synthetase (n-C14:0), no gene assigned.
- ATP + CoA + octadecenoate <=> PPi + AMP + Octadecenoyl-CoA in the cytosol. fatty-acid--CoA ligase (octadecenoate), no gene assigned.
- ATP + H2CO3 + Holo-[carboxylase] <=> ADP + Phosphate + H+ + Carboxybiotin-carboxyl-carrier protein in the cytosol. biotin carboxylase (EC 6.3.4.14), encoded by cdf:CD630_19380.
- Nitrite + 2 Cytochrome c3+ + H2O <=> 2 Cytochrome c2+ + Nitrate + 3 H+ in the cytosol. Nitrite:(acceptor) oxidoreductase (EC 1.7.99.4), encoded by bkw:BkAM31D_01130.
- O2 + 4 H+ + 4 Cytochrome c2+ <=> 2 H2O + 4 Cytochrome c3+ in the cytosol. Cytochrome C Oxidase (EC 1.7.2.1, 1.9.3.1), encoded by hhy:Halhy_4875.
- 2 Phosphatidylglycerol dioctadecanoyl <=> cardiolipin tetraoctadecanoyl + Glycerol in the cytosol. cardiolipin synthase (periplasmic, n-C18:0), no gene assigned.
- cardiolipin tetraoctadecanoyl + H2O <=> 1,2-dioctadecanoyl-sn-glycerol 3-phosphate + Phosphatidylglycerol dioctadecanoyl in the cytosol. cardiolipin hydrolase (periplasm, n-C18:0), no gene assigned.

Genes: ahs:AHALO_0538, orm:HTY61_05640, taf:THA_710, mls:MSLAZ_1145, mfz:AOB57_012800, ful:C4N20_05215, mbu:Mbur_1899, hebr:AEBR_0662, rpg:MA5_02515, aar:Acear_0873, arc:ABLL_1602, gpa:GPA_18190, tjr:TherJR_1765, mmaz:MmTuc01_3093, aell:AELL_1564, csq:CSCA_1944, dei:C4375_17490, mbu:Mbur_2108, mpy:Mpsy_3013, pdc:CDIF630_00650, gtl:EP073_00665, mlg:CWB41_12510, wen:wHa_01880, pht:BLM14_10260, cpaf:C6V80_04745, kst:KSMBR1_1896, acp:A2cp1_2397, brn:D1F64_13535, mzi:HWN40_06070, cthd:CDO33_10005, nap:C3L23_00405, ptn:PTRA_a3180, afl:Aflv_1936, pcar:PC2016_2763, nap:C3L23_05350, mev:Metev_1159, apai:APAC_1791, ome:OLMES_3581, mpli:E1742_00420, sul:SYO3AOP1_1477, pseg:D3H65_14115, ahs:AHALO_2094, mpz:Marpi_0688, clj:CLJU_c28290, emt:CPZ25_011810, mgm:Mmc1_2943, ddf:DEFDS_0740, age:AA314_06455, cace:CACET_c13400, siw:GH266_22410, dvn:HQ394_03370, azz:DEW08_13305, cno:NT01CX_2157, coh:EAV92_05330, ctyk:CTK_C04620, cdf:CD630_07840, aur:HMPREF9243_1865, cdf:CD630_27840, scp:HMPREF0833_11374, cdrk:B9W14_18950, cth:Cthe_0605, micg:GJV80_20440, pek:FFJ24_018405, carg:RSJ17_10895, phx:KGNDJEFE_00736, pdc:CDIF630_03047, aqt:FN924_06715, cdf:CD630_09720, bacy:QF06_16205, csq:CSCA_5254, pdc:CDIF630_00176, ctyk:CTK_C04630, hmo:HM1_2867, pdc:CDIF630_02416, pdc:CDIF630_03024, roc:HF520_02550, cpo:COPRO5265_1143, cbk:CLL_A3205, meku:HUW50_01510, cdf:CD630_18980, cdc:CD196_2625, cbol:CGC65_22710, eat:EAT1b_2208, bacq:DOE78_23035, cdf:CD630_35630, mro:MROS_1678, rtr:RTCIAT899_CH00165, bkw:BkAM31D_01130, cdf:CD630_31240, pdc:CDIF630_03362, cdf:CD630_31360, cdf:CD630_08180, cdf:CD630_31150, cdf:CD630_30950, cdf:CD630_30960, cdf:CD630_03890, cdf:CD630_28820, cdf:CD630_31300, pzu:PHZ_c0552, kna:B0W47_00965, ksc:CD178_02739, cko:CKO_00437, esc:Entcl_0775, vas:GT360_09370, enr:H650_10540, oho:Oweho_1258, dal:Dalk_2742, kst:KSMBR1_2007, txy:Thexy_1257, pdf:CD630DERM_13110, pdc:CDIF630_02610, ols:Olsu_1422, cdf:CD630_12240, cdf:CD630_22320, tsh:Tsac_1655, cdf:CD630_22310, cdf:CD630_22330, pbor:BSF38_00473, vbs:EGM51_15505, vei:Veis_0353, lagg:B0E33_10030, fbt:D770_25305, prg:RB151_009590, cdf:CD630_21980, cdf:CD630_21970, pdc:CDIF630_02669, cdf:CD630_01150, cdf:CD630_01180, cdf:CD630_01170, pdc:CDIF630_02670, cdf:CD630_01160, pdc:CDIF630_02671, pdc:CDIF630_02672, cdf:CD630_21991, pfu:PF1771, pdc:CDIF630_02431, pdc:CDIF630_01622, bbp:BBPR_1114, mhi:Mhar_2273, dat:HRM2_16600, dto:TOL2_C35980, cdf:CD630_08100, dwd:DSCW_49790, rpj:N234_36945, pfla:Pflav_073950, cdf:CD630_15940, cdf:CD630_18250, cdf:CD630_16650, rhb:NY08_5174, carg:RSJ17_11065, cdf:CD630_24660, taci:TDSAC_1224, pdc:CDIF630_01434, rxy:Rxyl_1354, lgo:JCM16774_1759, lhf:JCM16775_0837, now:GBF35_11770, noa:BKM31_32915, cdf:CD630_15660, psf:PSE_3210, cdf:CD630_28020, cdf:CD630_19360, cdf:CD630_19370, mbas:ALGA_0699, cdf:CD630_15340, hhy:Halhy_4875, mfs:MFS40622_0928, cdf:CD630_34270, cdf:CD630_34280, cdf:CD630_07280, cdf:CD630_01300, rsa:RSal33209_0845, aba:Acid345_4728, cdf:CD630_27140, cdf:CD630_15820, toc:Toce_0214, pfu:PF0075, cdf:CD630_00390, cdf:CD630_07230, cdf:CD630_19380, cdf:CD630_08330, cdf:CD630_18060, pdc:CDIF630_01578, cdf:CD630_27710, mmob:F6R98_20975, rhj:HZY79_12550, cdf:CD630_22060